bile acid 7alpha-dehydroxylation in an organism or community that the file does not name
Subsystem of filtered-Reactions.tbl (DriesClose/Validation-PaRMMoSaHN), a genome-scale metabolic model of an organism or community that the file does not name. It holds 6 reactions and 5 genes.

reaction | equation | compartment | EC | gene rule | PMID
rxn02890_c0: 3alpha-Hydroxy-5beta-cholanate:NAD+ oxidoreductase | NAD + Lithocholate ⇌ H+ + NADH + 3-Oxo-5beta-cholanate | cytosol | 1.1.1.52 | HFBJIN_05825 or HFBJIN_19930 | -
rxn19220_c0: BAI3OXO-OXRED-RXN | NAD + 3-dehydrocholoyl-CoA → H+ + NADH + 3-dehydro-delta4-choloyl-CoA | cytosol | 1.3.1.115 | HFBJIN_09970 or HFBJIN_14090 | -
rxn41945_c0: 3-oxocholoyl-CoA 4-desaturase | NAD + 3-dehydrochenodeoxycholoyl-CoA ⇌ H+ + NADH + 7alpha-hydroxy-3-oxochol-4-en-24-oyl-CoA | cytosol | 1.3.1.115 | HFBJIN_09970 or HFBJIN_14090 | -
rxn43871_c0 | H+ + NADH + 12-alpha-hydroxy-3 oxochol-4-enoate → NAD + (5beta,12alpha)-12-hydroxy-3-oxocholan-24-oate | cytosol | 1.3.1.114 | HFBJIN_26270 | -
rxn45097_c0: 3alpha-hydroxycholanate dehydrogenase (NAD+) utilizing DCA | NAD + Deoxycholate ⇌ H+ + NADH + (5beta,12alpha)-12-hydroxy-3-oxocholan-24-oate | cytosol | - | HFBJIN_05825 or HFBJIN_19930 | -
rxn90082_c0: 3-dehydro-bile acid Δ4,6-reductase | H+ + NADH + 3-oxochol-4-en-24-oate-c0 → NAD + 3-Oxo-5beta-cholanate | cytosol | 1.3.1.114 | HFBJIN_26270 | -

Genes: HFBJIN_05825, HFBJIN_19930, HFBJIN_09970, HFBJIN_14090, HFBJIN_26270